Gut microbiome atlas model msp_0044: D-Arginine and D-ornithine metabolism
Organism: Hungatella hathewayi 1 (metagenomic species pangenome msp_0044)
5 reactions.
The model file names no subsystems; reactions are grouped by the subsystem or pathway that their identifiers have in BiGG, VMH, KEGG or MetaCyc, so a group may be only a fragment of its pathway.

- H2O + O2 + D-Ornithine -> NH3 + H2O2 + 2-Oxo-5-aminovalerate in the cytosol. D-Ornithine:oxygen oxidoreductase (deaminating) (EC 1.4.3.3), no gene assigned.
- D-Ornithine + 2-Oxo acid <-> H+ + 2-Oxo-5-aminovalerate + D-Amino acid in the cytosol. D-Ornithine:2-oxoglutarate aminotransferase (EC 2.6.1.21), no gene assigned.
- D-Arginine + 2-Oxo acid <-> H+ + 2-Oxo-5-guanidinopentanoate + D-Amino acid in the cytosol. D-Arginine:2-oxoglutarate aminotransferase (EC 2.6.1.21), no gene assigned.
- H2O + O2 + D-Arginine -> NH3 + H2O2 + 2-Oxo-5-guanidinopentanoate in the cytosol. D-Arginine:oxygen oxidoreductase (deaminating) (EC 1.4.3.3), no gene assigned.
- H2O + NADP + 2,4-Diaminopentanoate <-> NADPH + NH3 + H+ + 2-Amino-4-oxopentanoate in the cytosol. D-threo-2,4-diaminopentanoate:NADP+ oxidoreductase(phosphorylating) (EC 1.2.1.12, 1.4.1.12), no gene assigned.